One subsystem of AGORA2 Lactobacillus reuteri CF48 3A, a genome-scale metabolic model of Lactobacillus reuteri CF48 3A, version 2.01: 4 reactions and 4 genes.
Reactions are grouped by the subsystem they have in other AGORA2 strains.

1. Adenine Phosphoribosyltransferase, EC 2.4.2.7, 2.4.2.8
   Adenine + 5-Phospho-alpha-D-ribose 1-diphosphate -> AMP + Diphosphate  (cytoplasm)
   Genes: 525341.3.peg.999

2. Guanine Phosphoribosyltransferase, EC 2.4.2.22, 2.4.2.7, 2.4.2.8
   Guanine + 5-Phospho-alpha-D-ribose 1-diphosphate -> GMP + Diphosphate  (cytoplasm)
   Genes: 525341.3.peg.1032 or 525341.3.peg.396

3. Hypoxanthine Phosphoribosyltransferase (Hypoxanthine), EC 2.4.2.8
   Hypoxanthine + 5-Phospho-alpha-D-ribose 1-diphosphate -> IMP + Diphosphate  (cytoplasm)
   Genes: 525341.3.peg.1032 or 525341.3.peg.396

4. uracil phosphoribosyltransferase, EC 2.4.2.9
   5-Phospho-alpha-D-ribose 1-diphosphate + uracil -> Diphosphate + UMP  (cytoplasm)
   Genes: 525341.3.peg.277

Subsystem: Nucleotide salvage pathway